Pentose and glucuronate interconversions in Zea mays
Subsystem of Zea_mays_SEED_model (dengxiao01/model_contorl), a genome-scale metabolic model of Zea mays. It holds 4 reactions and 11 genes.
The model file names no subsystems; reactions are grouped by the subsystem or pathway that their identifiers have in BiGG, VMH, KEGG or MetaCyc, so a group may be only a fragment of its pathway.

- UTP + Glucose-1-phosphate <=> PPi + UDP-glucose in the cytosol_0. UTP:alpha-D-glucose-1-phosphate uridylyltransferase (EC 2.7.7.9), encoded by LOC100191846 [GRMZM2G032003_T01] or LOC100191463 [GRMZM6G729818_T01] or LOC100382295 [GRMZM2G098370_T02].
- H2O + 2 NAD + UDP-glucose <=> 2 NADH + 3 H+ + UDPglucuronate in the cytosol_0. UDP glucose NAD plus 6 oxidoreductase (EC 1.1.1.22), encoded by LOC100279549 [GRMZM2G328500_T01] or LOC100285497 [GRMZM2G058244_T01] or LOC100282847 [GRMZM5G862540_T01].
- UTP + 1-Phospho-alpha-D-glucuronate <=> PPi + UDPglucuronate in the cytosol_0. UTP:1-phospho-alpha-D-glucuronate uridylyltransferase (EC 2.7.7.44), encoded by LOC100285949 [GRMZM2G161493_T01] or LOC100382378 [GRMZM2G116586_T01] or LOC100282551 [GRMZM2G019986_T01] or LOC100279878 [GRMZM2G044629_T03].
- ATP + beta-D-Glucuronic acid => ADP + H+ + 1-Phospho-alpha-D-glucuronate in the cytosol_0. ATP:D-glucuronate 1-phosphotransferase (EC 2.7.1.43), encoded by LOC100216586 [GRMZM2G033930_T01].